A KEGG organism pathway
Organism: Brucella canis RM6/66 (Prokaryotes > Bacteria > Alphaproteobacteria > Brucella) (part 1 of 2)
Projected from a reference pathway through KEGG orthologs, so not all of it need apply to this organism.

## Reaction sequence 1
1) beta-D-Glucose 6-phosphate <=> D-Glucono-1,5-lactone 6-phosphate. beta-D-Glucose 6-phosphate + NADP+ <=> D-Glucono-1,5-lactone 6-phosphate + NADPH + H+ (R02736, EC 1.1.1.363, 1.1.1.49). Catalysed by glucose-6-phosphate 1-dehydrogenase: zwf (DK60_2472). Alternatively: beta-D-Glucose 6-phosphate + NAD+ <=> D-Glucono-1,5-lactone 6-phosphate + NADH + H+ (R10907, EC 1.1.1.363). Catalysed by glucose-6-phosphate 1-dehydrogenase: zwf.
2) D-Glucono-1,5-lactone 6-phosphate <=> 6-Phospho-D-gluconate. D-Glucono-1,5-lactone 6-phosphate + H2O <=> 6-Phospho-D-gluconate (R02035, EC 3.1.1.31). Catalysed by 6-phosphogluconolactonase: pgl (DK60_2473).
3) 6-Phospho-D-gluconate <=> D-Ribulose 5-phosphate. 6-Phospho-D-gluconate + NADP+ <=> D-Ribulose 5-phosphate + CO2 + NADPH + H+ (R01528, EC 1.1.1.44). Catalysed by 6-phosphogluconate dehydrogenase: gnd (DK60_2994). Alternatively: 6-Phospho-D-gluconate + NAD+ <=> D-Ribulose 5-phosphate + CO2 + NADH + H+ (R10221, EC 1.1.1.343). Catalysed by 6-phosphogluconate dehydrogenase: gnd.
4) D-Ribulose 5-phosphate <=> D-Xylulose 5-phosphate (R01529, EC 5.1.3.1). Catalysed by ribulose-phosphate 3-epimerase: rpe (DK60_909).
5) From the product of step 3: D-Ribulose 5-phosphate <=> D-Ribose 5-phosphate. D-Ribose 5-phosphate <=> D-Ribulose 5-phosphate (R01056, EC 5.3.1.6). Catalysed by ribose 5-phosphate isomerase A: rpiA (DK60_1062).
6) D-Ribose 5-phosphate + D-Xylulose 5-phosphate <=> Sedoheptulose 7-phosphate + D-Glyceraldehyde 3-phosphate. Sedoheptulose 7-phosphate + D-Glyceraldehyde 3-phosphate <=> D-Ribose 5-phosphate + D-Xylulose 5-phosphate (R01641, EC 2.2.1.1). Catalysed by transketolase: tkt (DK60_1732).
7) Sedoheptulose 7-phosphate + D-Glyceraldehyde 3-phosphate <=> D-Erythrose 4-phosphate + D-Fructose 6-phosphate (R08575, EC 2.2.1.2). Catalysed by transaldolase: fsa (DK60_1796).
8) D-Erythrose 4-phosphate + D-Xylulose 5-phosphate <=> D-Fructose 6-phosphate + D-Glyceraldehyde 3-phosphate. D-Fructose 6-phosphate + D-Glyceraldehyde 3-phosphate <=> D-Erythrose 4-phosphate + D-Xylulose 5-phosphate (R01067, EC 2.2.1.1). Catalysed by transketolase: tkt.
9) D-Fructose 6-phosphate <=> alpha-D-Glucose 6-phosphate. alpha-D-Glucose 6-phosphate <=> D-Fructose 6-phosphate (R13199, EC 5.3.1.9). Catalysed by glucose-6-phosphate isomerase: DK60_384.
10) alpha-D-Glucose 6-phosphate <=> beta-D-Glucose 6-phosphate (R02739, EC 5.3.1.9). Catalysed by glucose-6-phosphate isomerase: DK60_384.

## Reaction sequence 2
1) Nitrate <=> Nitrite. Nitrite + Acceptor + H2O <=> Nitrate + Reduced acceptor (R00798, EC 1.7.99.-). Catalysed by nitrate reductase / nitrite oxidoreductase, alpha subunit: DK60_3167; nitrate reductase / nitrite oxidoreductase, beta subunit: narH (DK60_3166); nitrate reductase gamma subunit: narI (DK60_3164).
2) Nitrite <=> Nitric oxide. Nitric oxide + H2O + Ferricytochrome c <=> Nitrite + Ferrocytochrome c + H+ (R00783, EC 1.7.2.1). Catalysed by nitrite reductase (NO-forming): nirK (DK60_3132). Alternatively: Nitric oxide + H2O + Oxidized azurin <=> Nitrite + Reduced azurin + H+ (R00785, EC 1.7.2.1). Catalysed by nitrite reductase (NO-forming): nirK.
3) Nitric oxide <=> Nitrous oxide. 2 Nitric oxide + 2 Ferrocytochrome c + 2 H+ <=> Nitrous oxide + 2 Ferricytochrome c + H2O (R00294, EC 1.7.2.5). Catalysed by nitric oxide reductase subunit C: norC (DK60_3121); nitric oxide reductase subunit B: norB (DK60_3122).
4) Nitrous oxide <=> Nitrogen. Nitrogen + 2 Ferricytochrome c + H2O <=> Nitrous oxide + 2 Ferrocytochrome c + 2 H+ (R02804, EC 1.7.2.4). Catalysed by nitrous-oxide reductase: nosZ (DK60_3145).

## Reaction sequence 3
1) beta-D-Glucose 6-phosphate <=> D-Glucono-1,5-lactone 6-phosphate. Reaction R02736 (zwf), as in step 1 of reaction sequence 1.
2) D-Glucono-1,5-lactone 6-phosphate <=> 6-Phospho-D-gluconate. Reaction R02035 (pgl), as in step 2 of reaction sequence 1.
3) 6-Phospho-D-gluconate <=> 2-Dehydro-3-deoxy-6-phospho-D-gluconate. 6-Phospho-D-gluconate <=> 2-Dehydro-3-deoxy-6-phospho-D-gluconate + H2O (R02036, EC 4.2.1.12). Catalysed by phosphogluconate dehydratase: edd (DK60_2474).
4) 2-Dehydro-3-deoxy-6-phospho-D-gluconate <=> D-Glyceraldehyde 3-phosphate + Pyruvate (R05605, EC 4.1.2.14). Catalysed by 2-dehydro-3-deoxyphosphogluconate aldolase / (4S)-4-hydroxy-2-oxoglutarate aldolase: eda (DK60_2972).

## Reaction sequence 4
1) Sulfate <=> Adenylyl sulfate. ATP + Sulfate <=> Diphosphate + Adenylyl sulfate (R00529, EC 2.7.7.4). Catalysed by bifunctional enzyme CysN/CysC: cysC (DK60_294); sulfate adenylyltransferase subunit 2: cysD (DK60_293).
2) Adenylyl sulfate <=> 3'-Phosphoadenylyl sulfate. ATP + Adenylyl sulfate <=> ADP + 3'-Phosphoadenylyl sulfate (R00509, EC 2.7.1.25). Catalysed by bifunctional enzyme CysN/CysC: cysC.
3) 3'-Phosphoadenylyl sulfate <=> Sulfite. Thioredoxin + 3'-Phosphoadenylyl sulfate <=> Thioredoxin disulfide + Sulfite + Adenosine 3',5'-bisphosphate (R02021, EC 1.8.4.8). Catalysed by phosphoadenosine phosphosulfate reductase: cysH (DK60_284).
4) Sulfite <=> Hydrogen sulfide. Hydrogen sulfide + 3 NADP+ + 3 H2O <=> Sulfite + 3 NADPH + 3 H+ (R00858, EC 1.8.1.2). Catalysed by sulfite reductase (NADPH) flavoprotein alpha-component: DK60_3109; sulfite reductase (NADPH) hemoprotein beta-component: DK60_283.

## Reaction sequence 5
1) (S)-Malate <=> Pyruvate + CO2. (S)-Malate + NADP+ <=> Pyruvate + CO2 + NADPH + H+ (R00216, EC 1.1.1.40). Catalysed by malate dehydrogenase (oxaloacetate-decarboxylating)(NADP+): dme (DK60_1070), DK60_250, DK60_251.
2) Pyruvate <=> Phosphoenolpyruvate. ATP + Pyruvate + Orthophosphate <=> AMP + Phosphoenolpyruvate + Diphosphate (R00206, EC 2.7.9.1). Catalysed by pyruvate, orthophosphate dikinase: ppdK (DK60_583).

## Reaction sequence 6 (genes listed for only part of it)
1) CO2 + D-Ribulose 1,5-bisphosphate <=> 3-Phospho-D-glycerate. Reaction R00024. No gene is listed for this step.
2) 3-Phospho-D-glycerate <=> 3-Phospho-D-glyceroyl phosphate. ATP + 3-Phospho-D-glycerate <=> ADP + 3-Phospho-D-glyceroyl phosphate (R01512, EC 2.7.2.3). Catalysed by phosphoglycerate kinase: DK60_1734.
3) 3-Phospho-D-glyceroyl phosphate <=> D-Glyceraldehyde 3-phosphate. D-Glyceraldehyde 3-phosphate + Orthophosphate + NAD+ <=> 3-Phospho-D-glyceroyl phosphate + NADH + H+ (R01061, EC 1.2.1.12). Catalysed by glyceraldehyde 3-phosphate dehydrogenase (phosphorylating): gap (DK60_1733).
4) D-Glyceraldehyde 3-phosphate <=> Glycerone phosphate (R01015, EC 5.3.1.1). Catalysed by triosephosphate isomerase (TIM): tpiA (DK60_1189).
5) D-Glyceraldehyde 3-phosphate + Glycerone phosphate <=> D-Fructose 1,6-bisphosphate. D-Fructose 1,6-bisphosphate <=> Glycerone phosphate + D-Glyceraldehyde 3-phosphate (R01068, EC 4.1.2.13). Catalysed by fructose-bisphosphate aldolase, class II: fba (DK60_2562).
6) D-Fructose 1,6-bisphosphate <=> D-Fructose 6-phosphate. D-Fructose 1,6-bisphosphate + H2O <=> D-Fructose 6-phosphate + Orthophosphate (R00762, EC 3.1.3.11). Catalysed by fructose-1,6-bisphosphatase I: DK60_2563; fructose-1,6-bisphosphatase II / sedoheptulose-1,7-bisphosphatase: glpX (DK60_1312).
7) D-Fructose 6-phosphate + D-Glyceraldehyde 3-phosphate <=> D-Erythrose 4-phosphate + D-Xylulose 5-phosphate. Reaction R01067 (tkt), as in step 8 of reaction sequence 1.
8) D-Erythrose 4-phosphate + Glycerone phosphate <=> Sedoheptulose 1,7-bisphosphate. Sedoheptulose 1,7-bisphosphate <=> Glycerone phosphate + D-Erythrose 4-phosphate (R01829, EC 4.1.2.13). Catalysed by fructose-bisphosphate aldolase, class II: fba.
9) From the product of step 7: D-Erythrose 4-phosphate + D-Fructose 6-phosphate <=> Sedoheptulose 7-phosphate + D-Glyceraldehyde 3-phosphate. Reaction R08575 (fsa), as in step 7 of reaction sequence 1.
10) From the product of step 8: Sedoheptulose 1,7-bisphosphate <=> Sedoheptulose 7-phosphate. Sedoheptulose 1,7-bisphosphate + H2O <=> Sedoheptulose 7-phosphate + Orthophosphate (R01845, EC 3.1.3.11, 3.1.3.37). Catalysed by fructose-1,6-bisphosphatase II / sedoheptulose-1,7-bisphosphatase: glpX.
11) Sedoheptulose 7-phosphate + D-Glyceraldehyde 3-phosphate <=> D-Ribose 5-phosphate + D-Xylulose 5-phosphate. Reaction R01641 (tkt), as in step 6 of reaction sequence 1.
12) D-Ribose 5-phosphate <=> D-Ribulose 5-phosphate. Reaction R01056 (rpiA), as in step 5 of reaction sequence 1.
13) From the product of step 11: D-Xylulose 5-phosphate <=> D-Ribulose 5-phosphate. Reaction R01529 (rpe), as in step 4 of reaction sequence 1.
14) D-Ribulose 5-phosphate <=> D-Ribulose 1,5-bisphosphate. Reaction R01523. No gene is listed for this step.

## Reaction sequence 7 (genes listed for only part of it)
1) Acetyl-CoA <=> Pyruvate. Reaction R01196 or R10866. No gene is listed for this step.
2) Pyruvate <=> Phosphoenolpyruvate. Reaction R00206 (ppdK), as in step 2 of reaction sequence 5.
3) Phosphoenolpyruvate <=> Oxaloacetate. Reaction R00345. No gene is listed for this step.
Alternative to steps 2-3: Pyruvate <=> Oxaloacetate. ATP + Pyruvate + HCO3- <=> ADP + Orthophosphate + Oxaloacetate (R00344, EC 6.4.1.1). Catalysed by pyruvate carboxylase: pyc (DK60_1775).
4) Oxaloacetate <=> (S)-Malate. (S)-Malate + NAD+ <=> Oxaloacetate + NADH + H+ (R00342, EC 1.1.1.37). Catalysed by malate dehydrogenase: mdh (DK60_1912).
5) (S)-Malate <=> Fumarate. (S)-Malate <=> Fumarate + H2O (R01082, EC 4.2.1.2). Catalysed by fumarate hydratase, class I: DK60_1013; fumarate hydratase, class II: fumC (DK60_3067).
6) Fumarate <=> Succinate. Quinone + Succinate <=> Hydroquinone + Fumarate (R02164, EC 1.3.5.1). Catalysed by succinate dehydrogenase flavoprotein subunit: sdhA (DK60_1888); succinate dehydrogenase iron-sulfur subunit: DK60_1887; succinate dehydrogenase cytochrome b subunit: sdhC (DK60_1890); succinate dehydrogenase membrane anchor subunit: sdhD (DK60_1889).
7) Succinate <=> Succinyl-CoA. ATP + Succinate + CoA <=> ADP + Orthophosphate + Succinyl-CoA (R00405, EC 6.2.1.5). Catalysed by succinyl-CoA synthetase alpha subunit: sucD (DK60_1910); succinyl-CoA synthetase beta subunit: sucC (DK60_1911).
8) Succinyl-CoA <=> 2-Oxoglutarate. Reaction R01197. No gene is listed for this step.
9) 2-Oxoglutarate <=> Isocitrate. Isocitrate + NADP+ <=> 2-Oxoglutarate + CO2 + NADPH + H+ (R00267, EC 1.1.1.42). Catalysed by isocitrate dehydrogenase: DK60_1244.
10) Isocitrate <=> cis-Aconitate. Isocitrate <=> cis-Aconitate + H2O (R01900, EC 4.2.1.3). Catalysed by aconitate hydratase A / 2-methylisocitrate dehydratase: acnA (DK60_201).
11) cis-Aconitate <=> Citrate. Citrate <=> cis-Aconitate + H2O (R01325, EC 4.2.1.3). Catalysed by aconitate hydratase A / 2-methylisocitrate dehydratase: acnA.
12) Citrate <=> (3S)-Citryl-CoA. Reaction R01322. No gene is listed for this step.
13) (3S)-Citryl-CoA <=> Oxaloacetate + Acetyl-CoA. Reaction R00354. No gene is listed for this step.

## Reaction sequence 8 (genes listed for only part of it)
1) D-Galacturonate <=> D-Tagaturonate (R01983, EC 5.3.1.12). Catalysed by glucuronate isomerase: uxaC (DK60_2506).
2) D-Tagaturonate <=> D-Altronate. Reaction R02555. No gene is listed for this step.
3) D-Altronate <=> 2-Dehydro-3-deoxy-D-gluconate. Reaction R01540. No gene is listed for this step.
4) 2-Dehydro-3-deoxy-D-gluconate <=> 2-Dehydro-3-deoxy-6-phospho-D-gluconate. ATP + 2-Dehydro-3-deoxy-D-gluconate <=> ADP + 2-Dehydro-3-deoxy-6-phospho-D-gluconate (R01541, EC 2.7.1.45). Catalysed by 2-dehydro-3-deoxygluconokinase: DK60_916.
5) 2-Dehydro-3-deoxy-6-phospho-D-gluconate <=> Pyruvate + D-Glyceraldehyde 3-phosphate. Reaction R05605 (eda), as in step 4 of reaction sequence 3.

## Further reactions
Acetyl-CoA <=> Malonyl-CoA. ATP + Acetyl-CoA + HCO3- <=> ADP + Orthophosphate + Malonyl-CoA (R00742, EC 6.4.1.2). Catalysed by acetyl-CoA carboxylase, biotin carboxylase subunit: accC (DK60_963); acetyl-CoA carboxylase carboxyl transferase subunit alpha: accA (DK60_2006); acetyl-CoA carboxylase carboxyl transferase subunit beta: accD (DK60_38); acetyl-CoA carboxylase biotin carboxyl carrier protein: accB (DK60_964).
3-Hydroxypropionyl-CoA <=> Propenoyl-CoA. 3-Hydroxypropionyl-CoA <=> Propenoyl-CoA + H2O (R03045, EC 4.2.1.17). Catalysed by enoyl-CoA hydratase: DK60_112, DK60_2768, DK60_3097; 3-hydroxyacyl-CoA dehydrogenase / enoyl-CoA hydratase / 3-hydroxybutyryl-CoA epimerase: DK60_2488.
Propanoyl-CoA <=> (S)-Methylmalonyl-CoA. ATP + Propanoyl-CoA + HCO3- <=> ADP + Orthophosphate + (S)-Methylmalonyl-CoA (R01859, EC 6.4.1.3). Catalysed by propionyl-CoA carboxylase alpha subunit: pccA (DK60_1235); propionyl-CoA carboxylase beta subunit: pccB (DK60_1234).
(S)-Methylmalonyl-CoA <=> (R)-Methylmalonyl-CoA. (R)-Methylmalonyl-CoA <=> (S)-Methylmalonyl-CoA (R02765, EC 5.1.99.1). Catalysed by methylmalonyl-CoA/ethylmalonyl-CoA epimerase: mce (DK60_882).
(R)-Methylmalonyl-CoA <=> Succinyl-CoA (R00833, EC 5.4.99.2). Catalysed by methylmalonyl-CoA mutase: DK60_1236.
3-Methylfumaryl-CoA <=> (3S)-Citramalyl-CoA. 3-Methylfumaryl-CoA + H2O <=> (3S)-Citramalyl-CoA (R09282, EC 4.2.1.153). Catalysed by 3-methylfumaryl-CoA hydratase: DK60_3043.
Crotonoyl-CoA <=> (S)-3-Hydroxybutanoyl-CoA. (S)-3-Hydroxybutanoyl-CoA <=> Crotonoyl-CoA + H2O (R03026, EC 4.2.1.17). Catalysed by enoyl-CoA hydratase: DK60_112, DK60_2768, DK60_3097; 3-hydroxyacyl-CoA dehydrogenase / enoyl-CoA hydratase / 3-hydroxybutyryl-CoA epimerase: DK60_2488.
(S)-3-Hydroxybutanoyl-CoA <=> Acetoacetyl-CoA. (S)-3-Hydroxybutanoyl-CoA + NAD+ <=> Acetoacetyl-CoA + NADH + H+ (R01975, EC 1.1.1.35). Catalysed by 3-hydroxyacyl-CoA dehydrogenase / enoyl-CoA hydratase / 3-hydroxybutyryl-CoA epimerase: DK60_2488.
Acetoacetyl-CoA <=> Acetyl-CoA. 2 Acetyl-CoA <=> CoA + Acetoacetyl-CoA (R00238, EC 2.3.1.9). Catalysed by acetyl-CoA C-acetyltransferase: phbA (DK60_1767), DK60_2175, DK60_2489.
Catechol <=> 2-Hydroxymuconate semialdehyde. Catechol + Oxygen <=> 2-Hydroxymuconate semialdehyde (R00816, EC 1.13.11.2). Catalysed by catechol 2,3-dioxygenase: DK60_907.
4-Methylcatechol <=> 2-Hydroxy-5-methyl-cis,cis-muconic semialdehyde. 4-Methylcatechol + Oxygen <=> 2-Hydroxy-5-methyl-cis,cis-muconic semialdehyde (R05295, EC 1.13.11.2). Catalysed by catechol 2,3-dioxygenase: DK60_907.
(2S)-Ethylmalonyl-CoA <=> (2R)-Ethylmalonyl-CoA (R09979, EC 5.1.99.1). Catalysed by methylmalonyl-CoA/ethylmalonyl-CoA epimerase: mce.
Oxaloacetate + Acetyl-CoA <=> Citrate. Citrate + CoA <=> Acetyl-CoA + H2O + Oxaloacetate (R00351, EC 2.3.3.1). Catalysed by citrate synthase: gltA (DK60_1198).
Isocitrate <=> Oxalosuccinate. Isocitrate + NADP+ <=> Oxalosuccinate + NADPH + H+ (R01899, EC 1.1.1.42). Catalysed by isocitrate dehydrogenase: DK60_1244.
Oxalosuccinate <=> 2-Oxoglutarate. Oxalosuccinate <=> 2-Oxoglutarate + CO2 (R00268, EC 1.1.1.42). Catalysed by isocitrate dehydrogenase: DK60_1244.
2-Oxoglutarate <=> L-Glutamate. L-Glutamate + NADP+ + H2O <=> 2-Oxoglutarate + Ammonia + NADPH + H+ (R00248, EC 1.4.1.13, 1.4.1.4). Catalysed by glutamate dehydrogenase (NADP+): gdhA (DK60_326); glutamate synthase (NADPH) large chain: DK60_2941; glutamate synthase (NADPH) small chain: gltD (DK60_2942).
5-Oxopentanoate <=> Glutarate. 5-Oxopentanoate + NAD+ + H2O <=> Glutarate + NADH + H+ (R02401, EC 1.2.1.20). Catalysed by succinate-semialdehyde dehydrogenase / glutarate-semialdehyde dehydrogenase: DK60_1654, DK60_2125, DK60_2757.
(S)-2-Hydroxyglutarate <=> 2-Oxoglutarate. (S)-2-Hydroxyglutarate + Quinone <=> 2-Oxoglutarate + Hydroquinone (R12217, EC 1.1.5.13). Catalysed by (S)-2-hydroxyglutarate dehydrogenase: DK60_2693.
Glutarate <=> Glutaryl-CoA. Glutarate + Succinyl-CoA <=> Glutaryl-CoA + Succinate (R13035, EC 2.8.3.-). Catalysed by glutaryl-CoA transferase: DK60_1138, DK60_3100.
Glutaryl-CoA <=> Crotonoyl-CoA. Glutaryl-CoA + Electron-transferring flavoprotein <=> Crotonoyl-CoA + Reduced electron-transferring flavoprotein + CO2 (R02488, EC 1.3.8.6). Catalysed by glutaryl-CoA dehydrogenase: DK60_1139.
D-Lysine <=> 6-Amino-2-oxohexanoate (R13034). Catalysed by D-lysine oxidase: DK60_2337.
Delta1-Piperideine-2-carboxylate <=> L-Pipecolate. L-Pipecolate + NADP+ <=> Delta1-Piperideine-2-carboxylate + NADPH + H+ (R02203, EC 1.5.1.21). Catalysed by delta1-piperideine-2-carboxylate reductase: DK60_3115.
L-Pipecolate <=> (S)-2,3,4,5-Tetrahydropyridine-2-carboxylate. (S)-2,3,4,5-Tetrahydropyridine-2-carboxylate <=> L-Pipecolate (R08414). Catalysed by L-pipecolate oxidase: DK60_2595.
L-2-Aminoadipate 6-semialdehyde <=> L-2-Aminoadipate (R13037). Catalysed by L-aminoadipate-semialdehyde dehydrogenase: DK60_2599.
Glycine <=> L-Serine. 5,10-Methylenetetrahydrofolate + Glycine + H2O <=> Tetrahydrofolate + L-Serine (R00945, EC 2.1.2.1). Catalysed by glycine hydroxymethyltransferase: DK60_829.
Hydroxypyruvate <=> D-Glycerate. D-Glycerate + NAD+ <=> Hydroxypyruvate + NADH + H+ (R01388, EC 1.1.1.26, 1.1.1.81). Catalysed by glyoxylate reductase: DK60_105; glyoxylate/hydroxypyruvate reductase: DK60_118.
D-Glycerate <=> 2-Phospho-D-glycerate. D-Glycerate + ATP <=> 2-Phospho-D-glycerate + ADP (R08572, EC 2.7.1.165). Catalysed by glycerate 2-kinase: DK60_448.
2-Phospho-D-glycerate <=> Phosphoenolpyruvate. 2-Phospho-D-glycerate <=> Phosphoenolpyruvate + H2O (R00658, EC 4.2.1.11). Catalysed by enolase 1/2/3: eno (DK60_1184).
trans-Cinnamate <=> cis-3-(3-Carboxyethenyl)-3,5-cyclohexadiene-1,2-diol. trans-Cinnamate + Oxygen + NADH + H+ <=> cis-3-(3-Carboxyethenyl)-3,5-cyclohexadiene-1,2-diol + NAD+ (R06783, EC 1.14.12.19). Catalysed by 3-phenylpropionate/trans-cinnamate dioxygenase ferredoxin reductase component: thcD (DK60_2428).
5-Carboxy-2-pentenoyl-CoA <=> (3S)-3-Hydroxyadipyl-CoA. 5-Carboxy-2-pentenoyl-CoA + H2O <=> (3S)-3-Hydroxyadipyl-CoA (R06942, EC 4.2.1.17). Catalysed by enoyl-CoA hydratase: DK60_112, DK60_2768, DK60_3097; 3-hydroxyacyl-CoA dehydrogenase / enoyl-CoA hydratase / 3-hydroxybutyryl-CoA epimerase: DK60_2488.
(3S)-3-Hydroxyadipyl-CoA <=> 3-Oxoadipyl-CoA. (3S)-3-Hydroxyadipyl-CoA + NAD+ <=> 3-Oxoadipyl-CoA + NADH + H+ (R06941, EC 1.1.1.157, 1.1.1.35). Catalysed by 3-hydroxybutyryl-CoA dehydrogenase: DK60_1946, DK60_2767, DK60_3098; 3-hydroxyacyl-CoA dehydrogenase / enoyl-CoA hydratase / 3-hydroxybutyryl-CoA epimerase: DK60_2488.
3-Oxoadipyl-CoA <=> Succinyl-CoA. Succinyl-CoA + Acetyl-CoA <=> CoA + 3-Oxoadipyl-CoA (R00829, EC 2.3.1.174). Catalysed by 3-oxoadipyl-CoA thiolase: pcaF (DK60_2343).
Acetate <=> Acetyl phosphate. ATP + Acetate <=> ADP + Acetyl phosphate (R00315, EC 2.7.2.1). Catalysed by acetate kinase: ackA (DK60_2111).
Acetate <=> Acetyl-CoA. ATP + Acetate + CoA <=> AMP + Diphosphate + Acetyl-CoA (R00235, EC 6.2.1.1). Catalysed by acetyl-CoA synthetase: acs (DK60_1802), DK60_2177.
10-Formyltetrahydrofolate <=> 5,10-Methenyltetrahydrofolate. 5,10-Methenyltetrahydrofolate + H2O <=> 10-Formyltetrahydrofolate + H+ (R01655, EC 3.5.4.9). Catalysed by methylenetetrahydrofolate dehydrogenase (NADP+) / methenyltetrahydrofolate cyclohydrolase: DK60_2475.
5,10-Methenyltetrahydrofolate <=> 5,10-Methylenetetrahydrofolate. 5,10-Methylenetetrahydrofolate + NADP+ <=> 5,10-Methenyltetrahydrofolate + NADPH (R01220, EC 1.5.1.5). Catalysed by methylenetetrahydrofolate dehydrogenase (NADP+) / methenyltetrahydrofolate cyclohydrolase: DK60_2475.
5,10-Methylenetetrahydrofolate <=> 5-Methyltetrahydrofolate. 5-Methyltetrahydrofolate + NAD+ <=> 5,10-Methylenetetrahydrofolate + NADH + H+ (R07168, EC 1.5.1.54). Catalysed by methylenetetrahydrofolate reductase (NADH): metF (DK60_1479).
(2R)-3-Sulfolactate <=> 3-Sulfopyruvate. (2R)-3-Sulfolactate + NAD+ <=> 3-Sulfopyruvate + NADH + H+ (R07136, EC 1.1.1.37). Catalysed by malate dehydrogenase: mdh.
L-Aspartate <=> 4-Phospho-L-aspartate. ATP + L-Aspartate <=> ADP + 4-Phospho-L-aspartate (R00480, EC 2.7.2.4). Catalysed by aspartate kinase: DK60_1861.
4-Phospho-L-aspartate <=> L-Aspartate 4-semialdehyde. L-Aspartate 4-semialdehyde + Orthophosphate + NADP+ <=> 4-Phospho-L-aspartate + NADPH + H+ (R02291, EC 1.2.1.11). Catalysed by aspartate-semialdehyde dehydrogenase: asd (DK60_2577).
2-Hydroxy-5-carboxymethylmuconate semialdehyde <=> 5-Carboxymethyl-2-hydroxymuconate. 2-Hydroxy-5-carboxymethylmuconate semialdehyde + NAD+ + H2O <=> 5-Carboxymethyl-2-hydroxymuconate + NADH + H+ (R04418, EC 1.2.1.60). Catalysed by 5-carboxymethyl-2-hydroxymuconic-semialdehyde dehydrogenase: hpaE (DK60_2846).
5-Carboxymethyl-2-hydroxymuconate <=> 5-Carboxy-2-oxohept-3-enedioate (R04379, EC 5.3.3.10). Catalysed by 5-carboxymethyl-2-hydroxymuconate isomerase: DK60_2847.
3-Oxopropanoate <=> Acetyl-CoA. 3-Oxopropanoate + CoA + NAD+ <=> Acetyl-CoA + CO2 + NADH + H+ (R00705, EC 1.2.1.18, 1.2.1.27). Catalysed by malonate-semialdehyde dehydrogenase (acetylating) / methylmalonate-semialdehyde dehydrogenase: mmsA (DK60_1821).
3-Oxopropanoate <=> Acetyl-CoA. 3-Oxopropanoate + CoA + NADP+ <=> Acetyl-CoA + CO2 + NADPH + H+ (R00706, EC 1.2.1.18). Catalysed by malonate-semialdehyde dehydrogenase (acetylating) / methylmalonate-semialdehyde dehydrogenase: mmsA.
Oxaloacetate <=> Phosphoenolpyruvate. ATP + Oxaloacetate <=> ADP + Phosphoenolpyruvate + CO2 (R00341, EC 4.1.1.49). Catalysed by phosphoenolpyruvate carboxykinase (ATP): pckA (DK60_24).
2-Oxo-2,3-dihydrofuran-5-acetate <=> 3-Oxoadipate. 2-Oxo-2,3-dihydrofuran-5-acetate + H2O <=> 3-Oxoadipate (R02991, EC 3.1.1.24). Catalysed by 3-oxoadipate enol-lactonase: pcaD (DK60_2351).
3-(Methylthio)propanoyl-CoA <=> 3-(Methylthio)acryloyl-CoA. 3-(Methylthio)propanoyl-CoA + Acceptor <=> 3-(Methylthio)acryloyl-CoA + Reduced acceptor (R11130, EC 1.3.99.41). Catalysed by 3-(methylsulfanyl)propanoyl-CoA dehydrogenase: DK60_2490, DK60_497.
Nitrate <=> Nitrite. Nitrate + Hydroquinone <=> Nitrite + Quinone + H2O (R09497, EC 1.7.5.1). Catalysed by nitrate reductase / nitrite oxidoreductase, alpha subunit: DK60_3167; nitrate reductase / nitrite oxidoreductase, beta subunit: narH; nitrate reductase gamma subunit: narI.
Thiosulfate <=> Tetrathionate. 2 Thiosulfate + 2 Ferricytochrome c <=> Tetrathionate + 2 Ferrocytochrome c (R00029, EC 1.8.2.2). Catalysed by thiosulfate dehydrogenase: DK60_2079.
(Z)-But-2-ene-1,2,3-tricarboxylate <=> (2S,3R)-3-Hydroxybutane-1,2,3-tricarboxylate. (2S,3R)-3-Hydroxybutane-1,2,3-tricarboxylate <=> (Z)-But-2-ene-1,2,3-tricarboxylate + H2O (R04425, EC 4.2.1.99). Catalysed by aconitate hydratase A / 2-methylisocitrate dehydratase: acnA.
Acetaldehyde <=> Acetate. Acetaldehyde + NAD+ + H2O <=> Acetate + NADH + H+ (R00710, EC 1.2.1.3). Catalysed by aldehyde dehydrogenase (NAD+): aldA (DK60_2376), DK60_2702.
Acetaldehyde <=> Acetate. Acetaldehyde + NADP+ + H2O <=> Acetate + NADPH + H+ (R00711, EC 1.2.1.-). Catalysed by aldehyde dehydrogenase: acoD (DK60_303).
Glycolate <=> Glyoxylate. Glycolate + NADP+ <=> Glyoxylate + NADPH + H+ (R00465, EC 1.1.1.79). Catalysed by glyoxylate/hydroxypyruvate reductase: DK60_118.
Glycolate <=> Glyoxylate. Glycolate + Oxygen <=> Glyoxylate + Hydrogen peroxide (R00475, EC 1.1.3.15). Catalysed by glycolate dehydrogenase FAD-linked subunit: DK60_3054; glycolate dehydrogenase FAD-binding subunit: DK60_3055; glycolate dehydrogenase iron-sulfur subunit: DK60_3056.
Glycolate <=> Glyoxylate. Glycolate + Acceptor <=> Glyoxylate + Reduced acceptor (R00476, EC 1.1.99.14). Catalysed by glycolate dehydrogenase FAD-linked subunit: DK60_3054; glycolate dehydrogenase FAD-binding subunit: DK60_3055; glycolate dehydrogenase iron-sulfur subunit: DK60_3056.
Glycolate <=> Glyoxylate. Glycolate + NAD+ <=> Glyoxylate + NADH + H+ (R00717, EC 1.1.1.26). Catalysed by glyoxylate reductase: DK60_105.
Succinate <=> Succinyl-CoA. Succinyl-CoA + Acetate <=> Acetyl-CoA + Succinate (R10343, EC 2.8.3.18). Catalysed by succinyl-CoA:acetate CoA-transferase: DK60_1110.
(S)-Malate <=> Glyoxylate. (S)-Malate + CoA <=> Acetyl-CoA + H2O + Glyoxylate (R00472, EC 2.3.3.9). Catalysed by malate synthase: glcB (DK60_1660).
Pyruvate <=> Phosphoenolpyruvate. ATP + Pyruvate <=> ADP + Phosphoenolpyruvate (R00200, EC 2.7.1.40). Catalysed by pyruvate kinase: pyk (DK60_1750).
Pyruvate <=> Acetyl-CoA. Pyruvate + CoA + NAD+ <=> Acetyl-CoA + CO2 + NADH + H+ (R00209, EC 1.2.1.104). Catalysed by pyruvate dehydrogenase E1 component subunit alpha: pdhA (DK60_1181); pyruvate dehydrogenase E1 component subunit beta: DK60_1180; dihydrolipoyl dehydrogenase: lpdA (DK60_1178), lpdA (DK60_1904), lpdA (DK60_2242); pyruvate dehydrogenase E2 component (dihydrolipoyllysine-residue acetyltransferase): DK60_1179, DK60_2924.

This pathway is Microbial metabolism in diverse environments - Brucella canis RM6/66.
KEGG pathway bcar01120
Class: Pathway map
